# Degradation of aromatic compounds - Streptococcus agalactiae SA20
KEGG pathway sags01220
Organism: Streptococcus agalactiae SA20 (Prokaryotes > Bacteria > Bacilli > Streptococcus)
Derived from the reference map by orthology, which does not show that the pathway is active here.
Class: Pathway map

Microorganisms are known to be capable of degrading diverse chemical substances including man-made chemicals in the environment that are mostly aromatic compounds. This diagram illustrates combination patterns of reaction modules for biodegradation of aromatic compounds, consisting of three main types of ring dihydroxylation modules, followed by meta- or ortho-cleavage modules, together with an optional preprocessing module for converting methyl group to carboxyl group on the aromatic ring.

Reactions
* Catechol => 2-Hydroxymuconate semialdehyde. Catechol + Oxygen <=> 2-Hydroxymuconate semialdehyde (R00816, EC 1.13.11.2). Catalysed by catechol 2,3-dioxygenase: SaSA20_1692.
* 2-Hydroxymuconate <=> gamma-Oxalocrotonate (R03966, EC 5.3.2.6). Catalysed by 4-oxalocrotonate tautomerase: SaSA20_0900.
* Acetaldehyde => Acetyl-CoA. Acetaldehyde + CoA + NAD+ <=> Acetyl-CoA + NADH + H+ (R00228, EC 1.2.1.10). Catalysed by acetaldehyde dehydrogenase / alcohol dehydrogenase: SaSA20_0053.
* 4-Methylcatechol => 2-Hydroxy-5-methyl-cis,cis-muconic semialdehyde. 4-Methylcatechol + Oxygen <=> 2-Hydroxy-5-methyl-cis,cis-muconic semialdehyde (R05295, EC 1.13.11.2). Catalysed by catechol 2,3-dioxygenase: SaSA20_1692.
* 2-Hydroxy-5-methyl-cis,cis-muconate <=> 2-Oxo-5-methyl-cis-muconate (R05389, EC 5.3.2.6). Catalysed by 4-oxalocrotonate tautomerase: SaSA20_0900.
* 2-Carboxy-2,5-dihydro-5-oxofuran-2-acetate => 2-Oxo-2,3-dihydrofuran-5-acetate. 2-Carboxy-2,5-dihydro-5-oxofuran-2-acetate <=> 2-Oxo-2,3-dihydrofuran-5-acetate + CO2 (R03470, EC 4.1.1.44). Catalysed by 4-carboxymuconolactone decarboxylase: SaSA20_0391.
* 2,3-Dihydroxytoluene => 2-Hydroxy-6-keto-2,4-heptadienoate. 2,3-Dihydroxytoluene + Oxygen <=> 2-Hydroxy-6-keto-2,4-heptadienoate (R04089, EC 1.13.11.2). Catalysed by catechol 2,3-dioxygenase: SaSA20_1692.
* 3-Vinylcatechol => 2-Hydroxy-6-oxoocta-2,4,7-trienoate. 3-Vinylcatechol + Oxygen <=> 2-Hydroxy-6-oxoocta-2,4,7-trienoate (R05404, EC 1.13.11.2). Catalysed by catechol 2,3-dioxygenase: SaSA20_1692.
* 1-Hydroxymethylnaphthalene => 1-Naphthaldehyde. 1-Hydroxymethylnaphthalene + NAD+ <=> 1-Naphthaldehyde + NADH + H+ (R06917, EC 1.1.1.1). Catalysed by acetaldehyde dehydrogenase / alcohol dehydrogenase: SaSA20_0053; alcohol dehydrogenase, propanol-preferring: adhP (SaSA20_0054).
* (2-Naphthyl)methanol => 2-Naphthaldehyde. (2-Naphthyl)methanol + NAD+ <=> 2-Naphthaldehyde + NADH + H+ (R06927, EC 1.1.1.1). Catalysed by acetaldehyde dehydrogenase / alcohol dehydrogenase: SaSA20_0053; alcohol dehydrogenase, propanol-preferring: adhP.
